A KEGG organism pathway
Organism: Betta splendens (Siamese fighting fish) (Eukaryotes > Animals > Fishes > other Teleostei)
Genes are placed on KEGG's reference pathway by orthology. The organism may not use every step.

[Reaction sequence 1]
(1) ADP => dADP. dADP + Thioredoxin disulfide + H2O <=> Thioredoxin + ADP (R02017, EC 1.17.4.1). Catalysed by ribonucleoside-diphosphate reductase subunit M1: 114868225, 114869905; ribonucleoside-diphosphate reductase subunit M2: 114850000, rrm2b (114865501).
(2) dADP <=> dATP. ATP + dADP <=> ADP + dATP (R01137, EC 2.7.4.6). Catalysed by nucleoside-diphosphate kinase: 114845292, nme6 (114849940), nme7 (114854713), nme3 (114859953), nme4 (114860847), 114861025; adenylate/nucleoside-diphosphate kinase: ak9 (114849415).
(3) New starting compound: GDP => dGDP. dGDP + Thioredoxin disulfide + H2O <=> GDP + Thioredoxin (R02019, EC 1.17.4.1). Catalysed by ribonucleoside-diphosphate reductase subunit M1: 114868225, 114869905; ribonucleoside-diphosphate reductase subunit M2: 114850000, rrm2b.
(4) dGDP <=> dGTP. ATP + dGDP <=> ADP + dGTP (R01857, EC 2.7.4.6). Catalysed by nucleoside-diphosphate kinase: 114845292, nme6, nme7, nme3, nme4, 114861025; adenylate/nucleoside-diphosphate kinase: ak9.
(5) New starting compound: CDP => dCDP. dCDP + Thioredoxin disulfide + H2O <=> Thioredoxin + CDP (R02024, EC 1.17.4.1). Catalysed by ribonucleoside-diphosphate reductase subunit M1: 114868225, 114869905; ribonucleoside-diphosphate reductase subunit M2: 114850000, rrm2b.
(6) dCDP <=> dCTP. ATP + dCDP <=> ADP + dCTP (R02326, EC 2.7.4.6). Catalysed by nucleoside-diphosphate kinase: 114845292, nme6, nme7, nme3, nme4, 114861025; adenylate/nucleoside-diphosphate kinase: ak9.
(7) New starting compound: UDP <=> dUDP. dUDP + Thioredoxin disulfide + H2O <=> Thioredoxin + UDP (R02018, EC 1.17.4.1). Catalysed by ribonucleoside-diphosphate reductase subunit M1: 114868225, 114869905; ribonucleoside-diphosphate reductase subunit M2: 114850000, rrm2b.
(8) dUDP <=> dUTP. ATP + dUDP <=> ADP + dUTP (R02331, EC 2.7.4.6). Catalysed by nucleoside-diphosphate kinase: 114845292, nme6, nme7, nme3, nme4, 114861025; adenylate/nucleoside-diphosphate kinase: ak9.

[Reaction sequence 2]
(1) AMP => IMP. AMP + H2O <=> IMP + Ammonia (R00181, EC 3.5.4.6). Catalysed by AMP deaminase: ampd3a (114852410), 114855217, ampd3b (114857297), ampd1 (114859336), ampd2b (114859440).
(2) IMP => Inosine. IMP + H2O <=> Inosine + Orthophosphate (R01126, EC 3.1.3.5). Catalysed by 5'-nucleotidase: nt5c2a (114841923), 114845382, 114849908, nt5c2b (114852274), 114857033, nt5c1aa (114865568), nt5c2l1 (114866801), 129603591; 5'-nucleotidase: 114848824, nt5e (114849985).
(3) From the substrate of step 1: AMP => Adenosine. AMP + H2O <=> Adenosine + Orthophosphate (R00183, EC 3.1.3.5). Catalysed by 5'-nucleotidase: nt5c2a, 114845382, 114849908, nt5c2b, 114857033, nt5c1aa, nt5c2l1, 129603591; 5'-nucleotidase: 114848824, nt5e.
(4) Adenosine => Inosine. Adenosine + H2O <=> Inosine + Ammonia (R01560, EC 3.5.4.4). Catalysed by adenosine deaminase: ada (114858370); purine-nucleoside/S-methyl-5'-thioadenosine phosphorylase / adenosine deaminase: lacc1 (114847806); adenosine deaminase CECR1: ada2a (114856950), ada2b (114863173).
(5) Inosine <=> Hypoxanthine. Inosine + Orthophosphate <=> Hypoxanthine + alpha-D-Ribose 1-phosphate (R01863, EC 2.4.2.1). Catalysed by purine-nucleoside phosphorylase: pnp4b (114842576), 114844958, pnp5a (114844967), 114855330, 114855331, pnp6 (114857095); purine-nucleoside/S-methyl-5'-thioadenosine phosphorylase / adenosine deaminase: lacc1.
(6) Hypoxanthine => Xanthine. Hypoxanthine + NAD+ + H2O <=> Xanthine + NADH + H+ (R01768, EC 1.17.1.4). Catalysed by xanthine dehydrogenase/oxidase: xdh (114851026). Alternatively: Hypoxanthine + Oxygen + H2O <=> Xanthine + Hydrogen peroxide (R01769, EC 1.17.3.2). Catalysed by xanthine dehydrogenase/oxidase: xdh.
(7) Xanthine => Urate. Xanthine + NAD+ + H2O <=> Urate + NADH + H+ (R02103, EC 1.17.1.4). Catalysed by xanthine dehydrogenase/oxidase: xdh. Alternatively: Xanthine + H2O + Oxygen <=> Urate + Hydrogen peroxide (R02107, EC 1.17.3.2). Catalysed by xanthine dehydrogenase/oxidase: xdh.

[Reaction sequence 3]
(1) UDP <=> dUDP. Reaction R02018 (114868225, 114869905, 114850000, rrm2b), as in step 7 of reaction sequence 1.
(2) dUDP <=> dUTP. Reaction R02331 (114845292, nme6, nme7, nme3, nme4, 114861025, ak9), as in step 8 of reaction sequence 1.
(3) dUTP => dUMP. dUTP + H2O <=> dUMP + Diphosphate (R02100, EC 3.6.1.23). Catalysed by dUTP diphosphatase: dut (114842858).
(4) dUMP => dTMP. dUMP + 5,10-Methylenetetrahydrofolate <=> Dihydrofolate + dTMP (R02101, EC 2.1.1.45). Catalysed by thymidylate synthase: tyms (114853650).
(5) dTMP => dTDP. ATP + dTMP <=> ADP + dTDP (R02094, EC 2.7.4.9). Catalysed by dTMP kinase: dtymk (114853734).
(6) dTDP <=> dTTP. ATP + dTDP <=> ADP + dTTP (R02093, EC 2.7.4.6). Catalysed by nucleoside-diphosphate kinase: 114845292, nme6, nme7, nme3, nme4, 114861025; adenylate/nucleoside-diphosphate kinase: ak9.

[Reaction sequence 4]
(1) IMP => N6-(1,2-Dicarboxyethyl)-AMP. GTP + IMP + L-Aspartate <=> GDP + Orthophosphate + N6-(1,2-Dicarboxyethyl)-AMP (R01135, EC 6.3.4.4). Catalysed by adenylosuccinate synthase: adss1 (114848936), adss2l (114869850), 114870593.
(2) N6-(1,2-Dicarboxyethyl)-AMP => AMP. N6-(1,2-Dicarboxyethyl)-AMP <=> Fumarate + AMP (R01083, EC 4.3.2.2). Catalysed by adenylosuccinate lyase: adsl (114860220).
(3) AMP <=> ADP. ATP + AMP <=> 2 ADP (R00127, EC 2.7.4.3). Catalysed by adenylate kinase: ak5 (114844291), ak7b (114849037), 114849503, ak4 (114853129), 114861439, ak2 (114865462), ak1 (114866881); adenylate kinase: ak6 (114846141); adenylate/nucleoside-diphosphate kinase: ak9. Alternatively: Nucleoside triphosphate + AMP <=> NDP + ADP (R00333, EC 2.7.4.10). Catalysed by nucleoside-triphosphate--adenylate kinase: ak3 (114866839).
(4) ADP <=> ATP. ATP + NDP <=> ADP + Nucleoside triphosphate (R00331, EC 2.7.4.6). Catalysed by nucleoside-diphosphate kinase: 114845292, nme6, nme7, nme3, nme4, 114861025; adenylate/nucleoside-diphosphate kinase: ak9.

[Reaction sequence 5]
(1) IMP => Xanthosine 5'-phosphate. IMP + NAD+ + H2O <=> Xanthosine 5'-phosphate + NADH + H+ (R01130, EC 1.1.1.205). Catalysed by IMP dehydrogenase: impdh1a (114857394), impdh2 (114859215), impdh1b (114862121).
(2) Xanthosine 5'-phosphate => GMP. ATP + Xanthosine 5'-phosphate + Ammonia <=> AMP + Diphosphate + GMP (R01230, EC 6.3.5.2). Catalysed by GMP synthase (glutamine-hydrolysing): gmps (114868340). Alternatively: ATP + Xanthosine 5'-phosphate + L-Glutamine + H2O <=> AMP + Diphosphate + GMP + L-Glutamate (R01231, EC 6.3.5.2). Catalysed by GMP synthase (glutamine-hydrolysing): gmps.
(3) GMP <=> GDP. ATP + GMP <=> ADP + GDP (R00332, EC 2.7.4.8). Catalysed by guanylate kinase: guk1a (114844798), guk1b (114854466).
(4) GDP <=> GTP. ATP + GDP <=> ADP + GTP (R00330, EC 2.7.4.6). Catalysed by nucleoside-diphosphate kinase: 114845292, nme6, nme7, nme3, nme4, 114861025; adenylate/nucleoside-diphosphate kinase: ak9.

[Reaction sequence 6]
(1) UMP <=> UDP. ATP + UMP <=> ADP + UDP (R00158, EC 2.7.4.14). Catalysed by UMP-CMP kinase: cmpk1 (114844858); UMP-CMP kinase 2, mitochondrial: cmpk2 (114848116).
(2) UDP <=> UTP. ATP + UDP <=> ADP + UTP (R00156, EC 2.7.4.6). Catalysed by nucleoside-diphosphate kinase: 114845292, nme6, nme7, nme3, nme4, 114861025; adenylate/nucleoside-diphosphate kinase: ak9.
(3) UTP => CTP. ATP + UTP + Ammonia <=> ADP + Orthophosphate + CTP (R00571, EC 6.3.4.2). Catalysed by CTP synthase: 114843233, ctps1a (114865377). Alternatively: ATP + UTP + L-Glutamine + H2O <=> ADP + Orthophosphate + CTP + L-Glutamate (R00573, EC 6.3.4.2). Catalysed by CTP synthase: 114843233, ctps1a.
(4) CTP <=> CDP. ATP + CDP <=> ADP + CTP (R00570, EC 2.7.4.6). Catalysed by nucleoside-diphosphate kinase: 114845292, nme6, nme7, nme3, nme4, 114861025; adenylate/nucleoside-diphosphate kinase: ak9.

[Reaction sequence 7]
(1) GMP => Guanosine. GMP + H2O <=> Guanosine + Orthophosphate (R01227, EC 3.1.3.5). Catalysed by 5'-nucleotidase: nt5c2a, 114845382, 114849908, nt5c2b, 114857033, nt5c1aa, nt5c2l1, 129603591; 5'-nucleotidase: 114848824, nt5e.
(2) Guanosine <=> Guanine. Guanosine + Orthophosphate <=> Guanine + alpha-D-Ribose 1-phosphate (R02147, EC 2.4.2.1). Catalysed by purine-nucleoside phosphorylase: pnp4b, 114844958, pnp5a, 114855330, 114855331, pnp6; purine-nucleoside/S-methyl-5'-thioadenosine phosphorylase / adenosine deaminase: lacc1.
(3) Guanine => Xanthine. Guanine + H2O <=> Xanthine + Ammonia (R01676, EC 3.5.4.3). Catalysed by guanine deaminase: gda (114863182).
(4) Xanthine => Urate. Reaction R02103 (xdh), as in step 7 of reaction sequence 2. Alternatively: Reaction R02107 (xdh), as in step 7 of reaction sequence 2.

[Further reactions]
* ADP => AMP. ADP + H2O <=> AMP + Orthophosphate (R00122, EC 3.6.1.5). Catalysed by apyrase: entpd3 (114842695), entpd1 (114845457).
* Adenine <=> AMP. AMP + Diphosphate <=> Adenine + 5-Phospho-alpha-D-ribose 1-diphosphate (R00190, EC 2.4.2.7). Catalysed by adenine phosphoribosyltransferase: aprt (114841962).
* Hypoxanthine => IMP. IMP + Diphosphate <=> Hypoxanthine + 5-Phospho-alpha-D-ribose 1-diphosphate (R01132, EC 2.4.2.8). Catalysed by hypoxanthine phosphoribosyltransferase: hprt1l (114856879), hprt1 (114864238).
* GDP => GMP. GDP + H2O <=> GMP + Orthophosphate (R00328, EC 3.6.1.5, 3.6.1.6). Catalysed by apyrase: entpd3, entpd1; ectonucleoside triphosphate diphosphohydrolase 5/6: entpd6 (114841997), entpd5a (114848243), 114849339; soluble calcium-activated nucleotidase 1: cant1a (114860518), cant1b (114865619); ectonucleoside triphosphate diphosphohydrolase 4: entpd4 (114861937).
* GMP => IMP. IMP + Ammonia + NADP+ <=> GMP + NADPH + H+ (R01134, EC 1.7.1.7). Catalysed by GMP reductase: gmpr (114865232), gmpr2 (114867563).
* Deoxyguanosine => dGMP. ATP + Deoxyguanosine <=> ADP + dGMP (R01967, EC 2.7.1.113). Catalysed by deoxycitidine/deoxyadenosine/deoxyguanosine kinase: dck (114867182); deoxyguanosine kinase: dguok (114862221).
* dGMP => Deoxyguanosine. dGMP + H2O <=> Deoxyguanosine + Orthophosphate (R01968, EC 3.1.3.5, 3.1.3.89). Catalysed by 5'-nucleotidase: nt5c2a, 114845382, 114849908, nt5c2b, 114857033, nt5c1aa, nt5c2l1, 129603591; 5'-deoxynucleotidase: hddc2 (114849312); 5'-nucleotidase: 114848824, nt5e.
* Deoxyguanosine <=> Guanine. Deoxyguanosine + Orthophosphate <=> Guanine + 2-Deoxy-D-ribose 1-phosphate (R01969, EC 2.4.2.1). Catalysed by purine-nucleoside phosphorylase: pnp4b, 114844958, pnp5a, 114855330, 114855331, pnp6.
* Guanine => GMP. GMP + Diphosphate <=> Guanine + 5-Phospho-alpha-D-ribose 1-diphosphate (R01229, EC 2.4.2.8). Catalysed by hypoxanthine phosphoribosyltransferase: hprt1l, hprt1.
* dGMP <=> dGDP. ATP + dGMP <=> ADP + dGDP (R02090, EC 2.7.4.8). Catalysed by guanylate kinase: guk1a, guk1b.
* CDP => CMP. CDP + H2O <=> CMP + Orthophosphate (R00514, EC 3.6.1.5). Catalysed by apyrase: entpd3, entpd1.
* UMP => Uridine. UMP + H2O <=> Uridine + Orthophosphate (R00963, EC 3.1.3.5). Catalysed by 5'-nucleotidase: nt5c2a, 114845382, 114849908, nt5c2b, 114857033, nt5c1aa, nt5c2l1, 129603591; 5'-nucleotidase: 114848824, nt5e.
* Uridine => UMP. ATP + Uridine <=> ADP + UMP (R00964, EC 2.7.1.48). Catalysed by uridine kinase: uck2b (114844021), si:ch211-243j20.2 (114849375), uckl1a (114858503), uckl1b (114858760), uck1 (114866489).
* Uridine => UMP. GTP + Uridine <=> GDP + UMP (R00968, EC 2.7.1.48). Catalysed by uridine kinase: uck2b, si:ch211-243j20.2, uckl1a, uckl1b, uck1.
* Uridine <=> Uracil. Uridine + Orthophosphate <=> Uracil + alpha-D-Ribose 1-phosphate (R01876, EC 2.4.2.3). Catalysed by uridine phosphorylase: upp1 (114843740), upp2 (114847400).
* CMP => Cytidine. CMP + H2O <=> Cytidine + Orthophosphate (R00511, EC 3.1.3.5, 3.1.3.91). Catalysed by 5'-nucleotidase: nt5c2a, 114845382, 114849908, nt5c2b, 114857033, nt5c1aa, nt5c2l1, 129603591; 5'-nucleotidase: 114848824, nt5e; 7-methylguanosine nucleotidase: nt5c3a (114842690), 114860057.
* Cytidine => CMP. ATP + Cytidine <=> ADP + CMP (R00513, EC 2.7.1.48). Catalysed by uridine kinase: uck2b, si:ch211-243j20.2, uckl1a, uckl1b, uck1.
* CMP <=> CDP. ATP + CMP <=> ADP + CDP (R00512, EC 2.7.4.14). Catalysed by UMP-CMP kinase: cmpk1; UMP-CMP kinase 2, mitochondrial: cmpk2.
* Cytidine => CMP. GTP + Cytidine <=> GDP + CMP (R00517, EC 2.7.1.48). Catalysed by uridine kinase: uck2b, si:ch211-243j20.2, uckl1a, uckl1b, uck1.
* Cytidine => Uridine. Cytidine + H2O <=> Uridine + Ammonia (R01878, EC 3.5.4.5). Catalysed by cytidine deaminase: zgc:103586 (114850449), cdab (114855389).
* dCTP => dCMP. dCTP + H2O <=> dCMP + Diphosphate (R01668, EC 3.6.1.12). Catalysed by dCTP diphosphatase: dctpp1 (114859044).
* dCMP => dUMP. dCMP + H2O <=> dUMP + Ammonia (R01663, EC 3.5.4.12). Catalysed by dCMP deaminase: dctd (114854810).
* dUMP => dUDP. ATP + dUMP <=> ADP + dUDP (R02098, EC 2.7.4.9). Catalysed by dTMP kinase: dtymk.
* dUMP => Deoxyuridine. dUMP + H2O <=> Deoxyuridine + Orthophosphate (R02102, EC 3.1.3.5, 3.1.3.89). Catalysed by 5'-nucleotidase: nt5c2a, 114845382, 114849908, nt5c2b, 114857033, nt5c1aa, nt5c2l1, 129603591; 5'-deoxynucleotidase: hddc2; 5'-nucleotidase: 114848824, nt5e.
* Deoxyuridine => dUMP. ATP + Deoxyuridine <=> ADP + dUMP (R02099, EC 2.7.1.21). Catalysed by thymidine kinase: tk1 (114856264), tk2 (114870464).
* dCMP => Deoxycytidine. dCMP + H2O <=> Deoxycytidine + Orthophosphate (R01664, EC 3.1.3.5, 3.1.3.89). Catalysed by 5'-nucleotidase: nt5c2a, 114845382, 114849908, nt5c2b, 114857033, nt5c1aa, nt5c2l1, 129603591; 5'-deoxynucleotidase: hddc2; 5'-nucleotidase: 114848824, nt5e.
* Deoxycytidine => dCMP. ATP + Deoxycytidine <=> ADP + dCMP (R01666, EC 2.7.1.74). Catalysed by deoxycitidine/deoxyadenosine/deoxyguanosine kinase: dck.
* dCMP <=> dCDP. ATP + dCMP <=> ADP + dCDP (R01665, EC 2.7.4.14). Catalysed by UMP-CMP kinase: cmpk1; UMP-CMP kinase 2, mitochondrial: cmpk2.
* Deoxycytidine => Deoxyuridine. Deoxycytidine + H2O <=> Deoxyuridine + Ammonia (R02485, EC 3.5.4.5). Catalysed by cytidine deaminase: zgc:103586, cdab.
* dTMP => Thymidine. dTMP + H2O <=> Thymidine + Orthophosphate (R01569, EC 3.1.3.5, 3.1.3.89). Catalysed by 5'-nucleotidase: nt5c2a, 114845382, 114849908, nt5c2b, 114857033, nt5c1aa, nt5c2l1, 129603591; 5'-deoxynucleotidase: hddc2; 5'-nucleotidase: 114848824, nt5e.
* Thymidine => dTMP. ATP + Thymidine <=> ADP + dTMP (R01567, EC 2.7.1.21). Catalysed by thymidine kinase: tk1, tk2.
* Thymidine <=> Thymine. Thymidine + Orthophosphate <=> Thymine + 2-Deoxy-D-ribose 1-phosphate (R01570, EC 2.4.2.4). Catalysed by thymidine phosphorylase: tymp (114862527).
* dTDP => dTMP. dTDP + H2O <=> dTMP + Orthophosphate (R02092, EC 3.6.1.5). Catalysed by apyrase: entpd3, entpd1.
* dTTP => dTDP. dTTP + H2O <=> dTDP + Orthophosphate (R02095, EC 3.6.1.5). Catalysed by apyrase: entpd3, entpd1.
* dTTP => dTMP. dTTP + H2O <=> dTMP + Diphosphate (R11323, EC 3.6.1.9, 3.6.1.-). Catalysed by ectonucleotide pyrophosphatase/phosphodiesterase family member 1/3: enpp1 (114849871), 114866092; putative bifunctional nucleoside triphosphate pyrophosphatase / methyltransferase: asmtl (114846849).
* Adenosine <=> AMP. ATP + Adenosine <=> ADP + AMP (R00185, EC 2.7.1.20). Catalysed by adenosine kinase: adka (114841762), adkb (114845991).
* Adenosine <=> Adenine. Adenosine + Orthophosphate <=> Adenine + alpha-D-Ribose 1-phosphate (R01561, EC 2.4.2.1). Catalysed by purine-nucleoside phosphorylase: pnp4b, 114844958, pnp5a, 114855330, 114855331, pnp6; purine-nucleoside/S-methyl-5'-thioadenosine phosphorylase / adenosine deaminase: lacc1.
* Xanthine => Xanthosine 5'-phosphate. Xanthosine 5'-phosphate + Diphosphate <=> Xanthine + 5-Phospho-alpha-D-ribose 1-diphosphate (R02142, EC 2.4.2.8). Catalysed by hypoxanthine phosphoribosyltransferase: hprt1l, hprt1.
* Xanthosine 5'-phosphate => Xanthosine. Xanthosine 5'-phosphate + H2O <=> Xanthosine + Orthophosphate (R02719, EC 3.1.3.5). Catalysed by 5'-nucleotidase: nt5c2a, 114845382, 114849908, nt5c2b, 114857033, nt5c1aa, nt5c2l1, 129603591; 5'-nucleotidase: 114848824, nt5e.
* Xanthosine <=> Xanthine. Xanthosine + Orthophosphate <=> Xanthine + alpha-D-Ribose 1-phosphate (R02297, EC 2.4.2.1). Catalysed by purine-nucleoside phosphorylase: pnp4b, 114844958, pnp5a, 114855330, 114855331, pnp6.
* ATP => ADP. ATP + H2O <=> ADP + Orthophosphate (R00086, EC 3.6.1.15, 3.6.1.5, 3.6.1.-). Catalysed by adenosinetriphosphatase: entpd2b (114867350); apyrase: entpd3, entpd1; nucleoside-triphosphatase: ntpcr (114870616).
* ATP => AMP. ATP + H2O <=> AMP + Diphosphate (R00087, EC 3.6.1.9). Catalysed by ectonucleotide pyrophosphatase/phosphodiesterase family member 1/3: enpp1, 114866092.
* GTP => GDP. GTP + H2O <=> GDP + Orthophosphate (R00335, EC 3.6.1.5). Catalysed by apyrase: entpd3, entpd1.
* GTP => GMP. GTP + H2O <=> GMP + Diphosphate (R00426, EC 3.6.1.9). Catalysed by ectonucleotide pyrophosphatase/phosphodiesterase family member 1/3: enpp1, 114866092.
* UTP => UDP. UTP + H2O <=> UDP + Orthophosphate (R00159, EC 3.6.1.5). Catalysed by apyrase: entpd3, entpd1.
* UTP => UMP. UTP + H2O <=> UMP + Diphosphate (R00662, EC 3.6.1.9, 3.6.1.-). Catalysed by ectonucleotide pyrophosphatase/phosphodiesterase family member 1/3: enpp1, 114866092; putative bifunctional nucleoside triphosphate pyrophosphatase / methyltransferase: asmtl.
* CTP => CMP. CTP + H2O <=> CMP + Diphosphate (R00515, EC 3.6.1.9, 3.6.1.-). Catalysed by ectonucleotide pyrophosphatase/phosphodiesterase family member 1/3: enpp1, 114866092; putative bifunctional nucleoside triphosphate pyrophosphatase / methyltransferase: asmtl.
* CTP => CDP. CTP + H2O <=> CDP + Orthophosphate (R00569, EC 3.6.1.5). Catalysed by apyrase: entpd3, entpd1.
* XTP => Xanthosine 5'-phosphate. XTP + H2O <=> Xanthosine 5'-phosphate + Diphosphate (R02720, EC 3.6.1.66). Catalysed by XTP/dITP diphosphohydrolase: itpa (114853426).
* dIDP <=> dITP. ATP + dIDP <=> ADP + dITP (R03530, EC 2.7.4.6). Catalysed by nucleoside-diphosphate kinase: 114845292, nme6, nme7, nme3, nme4, 114861025; adenylate/nucleoside-diphosphate kinase: ak9.
* dITP => 2'-Deoxyinosine 5'-phosphate. dITP + H2O <=> 2'-Deoxyinosine 5'-phosphate + Diphosphate (R03531, EC 3.6.1.66). Catalysed by XTP/dITP diphosphohydrolase: itpa.
* 2'-Deoxyinosine 5'-phosphate => Deoxyinosine. 2'-Deoxyinosine 5'-phosphate + H2O <=> Deoxyinosine + Orthophosphate (R12958, EC 3.1.3.5, 3.1.3.89). Catalysed by 5'-nucleotidase: nt5c2a, 114845382, 114849908, nt5c2b, 114857033, nt5c1aa, nt5c2l1, 129603591; 5'-deoxynucleotidase: hddc2; 5'-nucleotidase: 114848824, nt5e.
* Deoxyinosine <=> Hypoxanthine. Deoxyinosine + Orthophosphate <=> Hypoxanthine + 2-Deoxy-D-ribose 1-phosphate (R02748, EC 2.4.2.1). Catalysed by purine-nucleoside phosphorylase: pnp4b, 114844958, pnp5a, 114855330, 114855331, pnp6.
* dIDP => 2'-Deoxyinosine 5'-phosphate. dIDP + H2O <=> 2'-Deoxyinosine 5'-phosphate + Orthophosphate (R10235, EC 3.6.1.64). Catalysed by U8 snoRNA-decapping enzyme: zgc:103759 (114859118).
* ITP => IDP. ITP + H2O <=> IDP + Orthophosphate (R00719, EC 3.6.1.5). Catalysed by apyrase: entpd3, entpd1.
* IDP <=> ITP. ATP + IDP <=> ADP + ITP (R00722, EC 2.7.4.6). Catalysed by nucleoside-diphosphate kinase: 114845292, nme6, nme7, nme3, nme4, 114861025; adenylate/nucleoside-diphosphate kinase: ak9.
* IDP => IMP. IDP + H2O <=> IMP + Orthophosphate (R00961, EC 3.6.1.5, 3.6.1.6, 3.6.1.64). Catalysed by apyrase: entpd3, entpd1; ectonucleoside triphosphate diphosphohydrolase 5/6: entpd6, entpd5a, 114849339; soluble calcium-activated nucleotidase 1: cant1a, cant1b; ectonucleoside triphosphate diphosphohydrolase 4: entpd4; U8 snoRNA-decapping enzyme: zgc:103759.
* dAMP <=> dADP. ATP + dAMP <=> ADP + dADP (R01547, EC 2.7.4.3). Catalysed by adenylate kinase: ak5, ak7b, 114849503, ak4, 114861439, ak2, ak1; adenylate kinase: ak6; adenylate/nucleoside-diphosphate kinase: ak9.
* dAMP => Deoxyadenosine. dAMP + H2O <=> Deoxyadenosine + Orthophosphate (R02088, EC 3.1.3.5, 3.1.3.89). Catalysed by 5'-nucleotidase: nt5c2a, 114845382, 114849908, nt5c2b, 114857033, nt5c1aa, nt5c2l1, 129603591; 5'-deoxynucleotidase: hddc2; 5'-nucleotidase: 114848824, nt5e.
* Deoxyadenosine => dAMP. ATP + Deoxyadenosine <=> ADP + dAMP (R02089, EC 2.7.1.76). Catalysed by deoxycitidine/deoxyadenosine/deoxyguanosine kinase: dck.
* Deoxyadenosine => Deoxyinosine. Deoxyadenosine + H2O <=> Deoxyinosine + Ammonia (R02556, EC 3.5.4.4). Catalysed by adenosine deaminase: ada; adenosine deaminase CECR1: ada2a, ada2b.
* Deoxyadenosine <=> Adenine. Deoxyadenosine + Orthophosphate <=> Adenine + 2-Deoxy-D-ribose 1-phosphate (R02557, EC 2.4.2.1). Catalysed by purine-nucleoside phosphorylase: pnp4b, 114844958, pnp5a, 114855330, 114855331, pnp6.

This pathway is Nucleotide metabolism - Betta splendens (Siamese fighting fish).
KEGG pathway bspl01232
Class: Pathway map

[Modules complete in this genome]
* Adenine ribonucleotide biosynthesis, IMP => ADP,ATP (M00049)
* Guanine ribonucleotide biosynthesis, IMP => GDP,GTP (M00050)
* Pyrimidine ribonucleotide biosynthesis, UMP => UDP/UTP,CDP/CTP (M00052)
* Deoxyribonucleotide biosynthesis, ADP/GDP/CDP/UDP => dATP/dGTP/dCTP/dUTP (M00053)
* Pyrimidine deoxyribonucleotide biosynthesis, UDP => dTTP (M00938)
* Guanine ribonucleotide degradation, GMP => Urate (M00959)
* Adenine ribonucleotide degradation, AMP => Urate (M00958)
